One subsystem of KBase model GCF_001314305.1, a genome-scale metabolic model of Stenotrophomonas acidaminiphila: 22 reactions and 18 genes.
The model file names no subsystems; reactions are grouped by the subsystem or pathway that their identifiers have in BiGG, VMH, KEGG or MetaCyc, so a group may be only a fragment of its pathway.

1. Proline dehydrogenase, EC 1.5.99.8
   FAD + L-Proline <=> FADH2 + 1-Pyrroline-5-carboxylate  (cytosol)
   Genes: AOT14_RS00290

2. L-Proline:NADP+ 5-oxidoreductase, EC 1.5.1.2
   NADP + L-Proline <=> NADPH + 2 H+ + 1-Pyrroline-5-carboxylate  (cytosol)
   Genes: AOT14_RS05065
   KEGG R01251

3. L-Proline:NAD+ 5-oxidoreductase, EC 1.5.1.2
   NAD + L-Proline <=> NADH + 2 H+ + 1-Pyrroline-5-carboxylate  (cytosol)
   Genes: AOT14_RS05065
   KEGG R01248

4. N2-Acetyl-L-ornithine:2-oxoglutarate aminotransferase, EC 2.6.1.11
   2-Oxoglutarate + N-Acetylornithine <=> L-Glutamate + 2-Acetamido-5-oxopentanoate  (cytosol)
   Genes: AOT14_RS13985 and AOT14_RS08250
   KEGG R02283

5. ATP:L-glutamate 5-phosphotransferase, EC 2.7.2.11
   ATP + L-Glutamate <=> ADP + L-Glutamyl 5-phosphate  (cytosol)
   Genes: AOT14_RS07835
   KEGG R00239

6. L-glutamate-5-semialdehyde:NADP+ 5-oxidoreductase (phosphorylating), EC 1.2.1.41
   NADPH + H+ + L-Glutamyl 5-phosphate => NADP + Phosphate + L-Glutamate5-semialdehyde  (cytosol)
   Genes: AOT14_RS07840
   KEGG R03313

7. L-glutamate 5-semialdehyde dehydratase (spontaneous)
   L-Glutamate5-semialdehyde => H2O + H+ + 1-Pyrroline-5-carboxylate  (cytosol)
   KEGG R03314

8. L-Glutamate 5-semialdehyde:NAD+ oxidoreductase, EC 1.2.1.88, 1.5.1.12
   H2O + NAD + L-Glutamate5-semialdehyde => NADH + L-Glutamate + 2 H+  (cytosol)
   Genes: AOT14_RS00290
   KEGG R00245

9. Acetyl-CoA:L-glutamate N-acetyltransferase, EC 2.3.1.1
   Acetyl-CoA + L-Glutamate => CoA + H+ + N-Acetyl-L-glutamate  (cytosol)
   Genes: AOT14_RS14740 and AOT14_RS07815
   KEGG R00259

10. ATP:N-acetyl-L-glutamate 5-phosphotransferase, EC 2.7.2.8
   ATP + N-Acetyl-L-glutamate <=> ADP + n-acetylglutamyl-phosphate  (cytosol)
   Genes: AOT14_RS07810
   KEGG R02649

11. N-acetyl-L-glutamate-5-semialdehyde:NADP+ 5-oxidoreductase (phosphrylating), EC 1.2.1.38
   NADPH + H+ + n-acetylglutamyl-phosphate => NADP + Phosphate + 2-Acetamido-5-oxopentanoate  (cytosol)
   Genes: AOT14_RS07820
   KEGG R03443

12. 4-Guanidinobutanamide amidohydrolase, EC 3.5.1.4
   H2O + 4-Guanidinobutanamide => NH3 + 4-Guanidinobutanoate  (cytosol)
   Genes: AOT14_RS07960 and AOT14_RS10670
   KEGG R03180

13. L-arginine carboxy-lyase (agmatine-forming), EC 4.1.1.19
   L-Arginine + H+ => CO2 + Agmatine  (cytosol)
   Genes: AOT14_RS02690
   KEGG R00566

14. Agmatine iminohydrolase, EC 3.5.3.12
   H2O + Agmatine => NH3 + N-Carbamoylputrescine  (cytosol)
   Genes: AOT14_RS10665
   KEGG R01416

15. L-Arginine amidinohydrolase, EC 3.5.3.1
   H2O + L-Arginine => Ornithine + Urea  (cytosol)
   Genes: AOT14_RS16340
   KEGG R00551

16. N2-Acetyl-L-ornithine amidohydrolase, EC 3.5.1.14, 3.5.1.16
   H2O + N-Acetylornithine <=> Acetate + Ornithine  (cytosol)
   Genes: AOT14_RS07805
   KEGG R00669

17. L-ornithine carboxy-lyase (putrescine-forming), EC 4.1.1.17
   Ornithine + H+ => CO2 + Putrescine  (cytosol)
   KEGG R00670

18. Carbamoyl-phosphate:L-ornithine carbamoyltransferase, EC 2.1.3.3
   Ornithine + Carbamoylphosphate => Phosphate + H+ + Citrulline  (cytosol)
   KEGG R01398

19. carbamoyl-phosphate:N2-acetyl-L-ornithine carbamoyltransferase, EC 2.1.3.9
   Carbamoylphosphate + N-Acetylornithine => Phosphate + H+ + N-Acetyl-L-citrulline  (cytosol)
   Genes: AOT14_RS07795
   KEGG R07245

20. trans-4-Hydroxy-L-proline:(acceptor) oxidoreductase, EC 1.5.-.-
   FAD + trans-4-Hydroxy-L-proline <=> FADH2 + 3-Hydroxy-L-1-pyrroline-5-carboxylate  (cytosol)
   Genes: AOT14_RS00290
   KEGG R03295

21. 4-Aminobutyraldehyde:NAD+ oxidoreductase, EC 1.2.1.3
   H2O + NADP + 4-Aminobutanal => NADPH + 2 H+ + GABA  (cytosol)
   Genes: AOT14_RS10910
   KEGG R01986

22. 4-aminobutanal:NAD+ 1-oxidoreductase, EC 1.2.1.-, 1.2.1.19, 1.2.1.3
   H2O + NAD + 4-Aminobutanal => NADH + 2 H+ + GABA  (cytosol)
   Genes: AOT14_RS10910
   KEGG R02549

Genes: AOT14_RS07835, AOT14_RS14740, AOT14_RS07815, AOT14_RS00290, AOT14_RS13985, AOT14_RS08250, AOT14_RS07960, AOT14_RS10670, AOT14_RS02690, AOT14_RS07810, AOT14_RS16340, AOT14_RS05065, AOT14_RS07795, AOT14_RS07805, AOT14_RS10910, AOT14_RS07840, AOT14_RS07820, AOT14_RS10665

Subsystem: Arginine and proline metabolism